Sulfur cycle - Pseudoxanthomonas sp. SE1
KEGG pathway psse01320
Organism: Pseudoxanthomonas sp. SE1 (Prokaryotes > Bacteria > other Gammaproteobacteria > Pseudoxanthomonas)
Genes are placed on KEGG's reference pathway by orthology. The organism may not use every step.
Only part of this genome's gene assignments is listed here.
Class: Pathway map

Assimilatory sulfate reduction, sulfate => H2S (module M00176, complete in this genome)
1) Sulfate => Adenylyl sulfate. ATP + Sulfate <=> Diphosphate + Adenylyl sulfate (R00529, EC 2.7.7.4). Catalysed by bifunctional enzyme CysN/CysC: cysN (OY559_16055); sulfate adenylyltransferase subunit 2: cysD (OY559_16060).
2) Adenylyl sulfate => 3'-Phosphoadenylyl sulfate. ATP + Adenylyl sulfate <=> ADP + 3'-Phosphoadenylyl sulfate (R00509, EC 2.7.1.25). Catalysed by bifunctional enzyme CysN/CysC: cysN.
3) 3'-Phosphoadenylyl sulfate => Sulfite. Thioredoxin + 3'-Phosphoadenylyl sulfate <=> Thioredoxin disulfide + Sulfite + Adenosine 3',5'-bisphosphate (R02021, EC 1.8.4.8). Catalysed by phosphoadenosine phosphosulfate reductase: OY559_16075.
4) Sulfite => Hydrogen sulfide. Hydrogen sulfide + 3 NADP+ + 3 H2O <=> Sulfite + 3 NADPH + 3 H+ (R00858, EC 1.8.1.2). Catalysed by sulfite reductase (NADPH) flavoprotein alpha-component: OY559_04565, OY559_16065; sulfite reductase (NADPH) hemoprotein beta-component: cysI (OY559_16070).

Further reactions
Hydrogen sulfide => L-Cysteine. O-Acetyl-L-serine + Hydrogen sulfide <=> L-Cysteine + Acetate (R00897, EC 2.5.1.47). Catalysed by cysteine synthase: OY559_15535, cysK (OY559_16125).

Modules complete in this genome
Assimilatory sulfate reduction, sulfate => H2S (M00176)
